Biotin metabolism in Staphylococcus aureus M0467
Subsystem of AGORA2 Staphylococcus aureus M0467, a genome-scale metabolic model of Staphylococcus aureus M0467, version 2.01. It holds 4 reactions and 5 genes.

1. 8-amino-7-oxononanoate synthase, EC 2.3.1.47
   L-alanine + H+ + Pimeloyl-CoA <=> 8-Amino-7-oxononanoate + CO2 + CoA  (cytosol)

2. adenosylmethionine-8-amino-7-oxononanoate transaminase, EC 2.6.1.62
   8-Amino-7-oxononanoate + S-Adenosyl-L-methionine <=> S-Adenosyl-4-methylthio-2-oxobutanoate + 7,8-Diaminononanoate  (cytosol)
   Genes: 1157031.3.1538.peg

3. biotin-carboxyl-carrier-protein:carbon-dioxide ligase (ADP-forming)
   Holocarboxylase (biotin covalent bound to Lys residue of apoC) + ATP + Bicarbonate => ADP + Carboxybiotin-carboxyl-carrier protein + H+ + phosphate  (cytosol)
   Genes: U15_RS06735 and U15_RS07085 and U15_RS07080 and unknown gene

4. Biotin synthase, EC 2.8.1.6
   S-Adenosyl-L-methionine + Dethiobiotin + Sulfur => Biotin + 5-Deoxyadenosine + H+ + L-methionine  (cytosol)
   Genes: 1157031.3.1537.peg

Genes: 1157031.3.1538.peg, U15_RS06735, U15_RS07085, U15_RS07080, 1157031.3.1537.peg